# Microbial metabolism in diverse environments - Pseudomonas sp. Os17 (part 2 of 3)
KEGG pathway psos01120
Organism: Pseudomonas sp. Os17 (Prokaryotes > Bacteria > other Gammaproteobacteria > Pseudomonas)
Projected from a reference pathway through KEGG orthologs, so not all of it need apply to this organism.

Dimethylsulfoniopropionate (DMSP) degradation, demethylation pathway, DMSP => methanethiol (module M00990, partly present):
1. S,S-Dimethyl-beta-propiothetin <=> 3-(Methylthio)propanoate. Reaction R10333. No gene is listed for this step.
2. 3-(Methylthio)propanoate <=> 3-(Methylthio)propanoyl-CoA. ATP + 3-(Methylthio)propanoate + CoA <=> AMP + Diphosphate + 3-(Methylthio)propanoyl-CoA (R10820, EC 6.2.1.44). Catalysed by 3-(methylthio)propionyl---CoA ligase: POS17_2105.
3. 3-(Methylthio)propanoyl-CoA <=> 3-(Methylthio)acryloyl-CoA. 3-(Methylthio)propanoyl-CoA + Acceptor <=> 3-(Methylthio)acryloyl-CoA + Reduced acceptor (R11130, EC 1.3.99.41). Catalysed by 3-(methylsulfanyl)propanoyl-CoA dehydrogenase: POS17_2104, POS17_5614, POS17_5615, POS17_5617.
4. 3-(Methylthio)acryloyl-CoA <=> Methanethiol + Acetaldehyde. Reaction R10936. No gene is listed for this step.

Further reactions:
* Acetyl-CoA <=> Malonyl-CoA. ATP + Acetyl-CoA + HCO3- <=> ADP + Orthophosphate + Malonyl-CoA (R00742, EC 6.4.1.2). Catalysed by acetyl-CoA carboxylase, biotin carboxylase subunit: POS17_0663, accC (POS17_4618); acetyl-CoA carboxylase carboxyl transferase subunit alpha: accA (POS17_1196); acetyl-CoA carboxylase carboxyl transferase subunit beta: accD (POS17_2036); acetyl-CoA carboxylase biotin carboxyl carrier protein: POS17_0664, POS17_4619.
* 3-Hydroxypropionyl-CoA <=> Propenoyl-CoA. 3-Hydroxypropionyl-CoA <=> Propenoyl-CoA + H2O (R03045, EC 4.2.1.17). Catalysed by enoyl-CoA hydratase: POS17_3069, POS17_3132; 3-hydroxyacyl-CoA dehydrogenase / enoyl-CoA hydratase / 3-hydroxybutyryl-CoA epimerase: POS17_1846; 3-hydroxyacyl-CoA dehydrogenase / enoyl-CoA hydratase / 3-hydroxybutyryl-CoA epimerase / enoyl-CoA isomerase: fadB.
* 2-Hydroxymuconate semialdehyde <=> 2-Hydroxymuconate. 2-Hydroxymuconate semialdehyde + NAD+ + H2O <=> 2-Hydroxymuconate + NADH + H+ (R02762, EC 1.2.1.85). Catalysed by aminomuconate-semialdehyde/2-hydroxymuconate-6-semialdehyde dehydrogenase: POS17_2264.
* gamma-Oxalocrotonate <=> 2-Hydroxy-2,4-pentadienoate. gamma-Oxalocrotonate <=> 2-Hydroxy-2,4-pentadienoate + CO2 (R02602, EC 4.1.1.77). Catalysed by 2-oxo-3-hexenedioate decarboxylase: POS17_2260.
* 2-Hydroxy-2,4-pentadienoate <=> 4-Hydroxy-2-oxopentanoate. 2-Hydroxy-2,4-pentadienoate + H2O <=> 4-Hydroxy-2-oxopentanoate (R02601, EC 4.2.1.80). Catalysed by 2-keto-4-pentenoate hydratase: POS17_2263.
* 4-Hydroxy-2-oxopentanoate <=> Pyruvate + Acetaldehyde. Acetaldehyde + Pyruvate <=> 4-Hydroxy-2-oxopentanoate (R00750, EC 4.1.3.39). Catalysed by 4-hydroxy 2-oxovalerate aldolase: POS17_2261.
* Acetaldehyde <=> Acetyl-CoA. Acetaldehyde + CoA + NAD+ <=> Acetyl-CoA + NADH + H+ (R00228, EC 1.2.1.10). Catalysed by acetaldehyde dehydrogenase: xylQ (POS17_2262).
* 2-Hydroxy-5-methyl-cis,cis-muconic semialdehyde <=> 2-Hydroxy-5-methyl-cis,cis-muconate. 2-Hydroxy-5-methyl-cis,cis-muconic semialdehyde + NAD+ + H2O <=> 2-Hydroxy-5-methyl-cis,cis-muconate + NADH + H+ (R05353, EC 1.2.1.85). Catalysed by aminomuconate-semialdehyde/2-hydroxymuconate-6-semialdehyde dehydrogenase: POS17_2264.
* 2-Oxo-5-methyl-cis-muconate <=> 2-Hydroxy-cis-hex-2,4-dienoate. 2-Oxo-5-methyl-cis-muconate <=> 2-Hydroxy-cis-hex-2,4-dienoate + CO2 (R05374, EC 4.1.1.77). Catalysed by 2-oxo-3-hexenedioate decarboxylase: POS17_2260.
* (R)-3-Hydroxybutanoyl-CoA <=> Crotonoyl-CoA. (R)-3-Hydroxybutanoyl-CoA <=> Crotonoyl-CoA + H2O (R03027, EC 4.2.1.55). Catalysed by 3-hydroxybutyryl-CoA dehydratase: POS17_4668.
* Oxaloacetate + Acetyl-CoA <=> Citrate. Citrate + CoA <=> Acetyl-CoA + H2O + Oxaloacetate (R00351, EC 2.3.3.1, 2.3.3.5). Catalysed by citrate synthase: gltA (POS17_1734); 2-methylcitrate synthase: POS17_1869.
* Isocitrate <=> Oxalosuccinate. Isocitrate + NADP+ <=> Oxalosuccinate + NADPH + H+ (R01899, EC 1.1.1.42). Catalysed by isocitrate dehydrogenase: icd_1, icd.
* Oxalosuccinate <=> 2-Oxoglutarate. Oxalosuccinate <=> 2-Oxoglutarate + CO2 (R00268, EC 1.1.1.42). Catalysed by isocitrate dehydrogenase: icd_1, icd.
* 2-Oxoglutarate <=> L-Glutamate. L-Glutamate + NADP+ + H2O <=> 2-Oxoglutarate + Ammonia + NADPH + H+ (R00248, EC 1.4.1.13, 1.4.1.4). Catalysed by glutamate dehydrogenase (NADP+): gdhA (POS17_5306); glutamate synthase (NADPH) large chain: gltB (POS17_0445); glutamate synthase (NADPH) small chain: gltD (POS17_0446).
* Acetyl phosphate <=> Acetyl-CoA. Acetyl-CoA + Orthophosphate <=> CoA + Acetyl phosphate (R00230, EC 2.3.1.8). Catalysed by phosphate acetyltransferase: POS17_0944.
* Acetate <=> Acetyl-CoA. ATP + Acetate + CoA <=> AMP + Diphosphate + Acetyl-CoA (R00235, EC 6.2.1.1). Catalysed by acetyl-CoA synthetase: POS17_3073, acsA2 (POS17_4588), acsA_2 (POS17_5247).
* 10-Formyltetrahydrofolate <=> 5,10-Methenyltetrahydrofolate. 5,10-Methenyltetrahydrofolate + H2O <=> 10-Formyltetrahydrofolate + H+ (R01655, EC 3.5.4.9). Catalysed by methylenetetrahydrofolate dehydrogenase (NADP+) / methenyltetrahydrofolate cyclohydrolase: folD (POS17_4090).
* 5,10-Methenyltetrahydrofolate <=> 5,10-Methylenetetrahydrofolate. 5,10-Methylenetetrahydrofolate + NADP+ <=> 5,10-Methenyltetrahydrofolate + NADPH (R01220, EC 1.5.1.5). Catalysed by methylenetetrahydrofolate dehydrogenase (NADP+) / methenyltetrahydrofolate cyclohydrolase: folD.
* 5,10-Methylenetetrahydrofolate <=> 5-Methyltetrahydrofolate. 5-Methyltetrahydrofolate + NAD+ <=> 5,10-Methylenetetrahydrofolate + NADH + H+ (R07168, EC 1.5.1.54). Catalysed by methylenetetrahydrofolate reductase (NADH): POS17_5735.
* 5-Aminopentanal <=> 5-Aminopentanoate. 5-Aminopentanal + NAD+ + H2O <=> 5-Aminopentanoate + NADH + H+ (R12215, EC 1.2.1.19). Catalysed by aminobutyraldehyde dehydrogenase: POS17_1125, ydcW (POS17_1130).
* D-Galactonate <=> 2-Dehydro-3-deoxy-D-galactonate. D-Galactonate <=> 2-Dehydro-3-deoxy-D-galactonate + H2O (R03033, EC 4.2.1.6). Catalysed by galactonate dehydratase: POS17_3715.
* 2-Dehydro-3-deoxy-D-gluconate <=> 2-Dehydro-3-deoxy-6-phospho-D-gluconate. ATP + 2-Dehydro-3-deoxy-D-gluconate <=> ADP + 2-Dehydro-3-deoxy-6-phospho-D-gluconate (R01541, EC 2.7.1.45). Catalysed by 2-dehydro-3-deoxygluconokinase: POS17_3746.
* 3-Oxopropanoate <=> Acetyl-CoA. 3-Oxopropanoate + CoA + NAD+ <=> Acetyl-CoA + CO2 + NADH + H+ (R00705, EC 1.2.1.18, 1.2.1.27). Catalysed by malonate-semialdehyde dehydrogenase (acetylating) / methylmalonate-semialdehyde dehydrogenase: mmsA2 (POS17_0727), mmsA (POS17_0736), POS17_2593.
* 3-Oxopropanoate <=> Acetyl-CoA. 3-Oxopropanoate + CoA + NADP+ <=> Acetyl-CoA + CO2 + NADPH + H+ (R00706, EC 1.2.1.18). Catalysed by malonate-semialdehyde dehydrogenase (acetylating) / methylmalonate-semialdehyde dehydrogenase: mmsA2, mmsA, POS17_2593.
* Oxaloacetate <=> Phosphoenolpyruvate. ATP + Oxaloacetate <=> ADP + Phosphoenolpyruvate + CO2 (R00341, EC 4.1.1.49). Catalysed by phosphoenolpyruvate carboxykinase (ATP): POS17_0289.
* (S)-Malate <=> Pyruvate + CO2. (S)-Malate + NADP+ <=> Pyruvate + CO2 + NADPH + H+ (R00216, EC 1.1.1.40). Catalysed by malate dehydrogenase (oxaloacetate-decarboxylating)(NADP+): POS17_0434.
* Nitrite <=> Nitric oxide. Nitric oxide + H2O + Ferricytochrome c <=> Nitrite + Ferrocytochrome c + H+ (R00783, EC 1.7.2.1). Catalysed by nitrite reductase (NO-forming): POS17_5442.
* Nitrite <=> Nitric oxide. Nitric oxide + H2O + Oxidized azurin <=> Nitrite + Reduced azurin + H+ (R00785, EC 1.7.2.1). Catalysed by nitrite reductase (NO-forming): POS17_5442.
* Thiosulfate <=> Tetrathionate. 2 Thiosulfate + 2 Ferricytochrome c <=> Tetrathionate + 2 Ferrocytochrome c (R00029, EC 1.8.2.2). Catalysed by thiosulfate dehydrogenase: POS17_3383, POS17_4973.
* Thiosulfate <=> Sulfate. Thiosulfate + 5 H2O + 8 Ferricytochrome c <=> 2 Sulfate + 8 Ferrocytochrome c + 10 H+ (R10151). Catalysed by sulfur-oxidizing protein SoxY: PFL_2219 (POS17_2168).
* Acetaldehyde <=> Acetate. Acetaldehyde + NAD+ + H2O <=> Acetate + NADH + H+ (R00710, EC 1.2.1.3). Catalysed by aldehyde dehydrogenase (NAD+): xylC (POS17_3603), POS17_3802; alcohol / (R,R)-butanediol / aldehyde dehydrogenase: adh (POS17_4168).
* Acetate <=> Acetyl-CoA. ATP + Acetate + CoA <=> ADP + Acetyl-CoA + Orthophosphate (R00229, EC 6.2.1.13). Catalysed by acetate---CoA ligase (ADP-forming): POS17_2709.
* Acetaldehyde <=> Acetate. Acetaldehyde + NADP+ + H2O <=> Acetate + NADPH + H+ (R00711, EC 1.2.1.-). Catalysed by aldehyde dehydrogenase: POS17_2171, aldA (POS17_5427).
* Glycolaldehyde <=> Glycolate. Glycolaldehyde + NAD+ + H2O <=> Glycolate + NADH + H+ (R01333, EC 1.2.1.21). Catalysed by lactaldehyde dehydrogenase / glycolaldehyde dehydrogenase: POS17_3717.
* Glycolate <=> Glyoxylate. Glycolate + NADP+ <=> Glyoxylate + NADPH + H+ (R00465, EC 1.1.1.79). Catalysed by glyoxylate/hydroxypyruvate/2-ketogluconate reductase: POS17_1008.
* Glycolate <=> Glyoxylate. Glycolate + Oxygen <=> Glyoxylate + Hydrogen peroxide (R00475, EC 1.1.3.15). Catalysed by glycolate dehydrogenase FAD-linked subunit: POS17_2244; glycolate dehydrogenase FAD-binding subunit: glcE (POS17_2243); glycolate dehydrogenase iron-sulfur subunit: glcF (POS17_2242).
* Glycolate <=> Glyoxylate. Glycolate + Acceptor <=> Glyoxylate + Reduced acceptor (R00476, EC 1.1.99.14). Catalysed by glycolate dehydrogenase FAD-linked subunit: POS17_2244; glycolate dehydrogenase FAD-binding subunit: glcE; glycolate dehydrogenase iron-sulfur subunit: glcF.
* Glycolate <=> Glyoxylate. Glycolate + NAD+ <=> Glyoxylate + NADH + H+ (R00717, EC 1.1.1.29). Catalysed by glycerate dehydrogenase: hprA.
* Succinate <=> Succinyl-CoA. Succinyl-CoA + Acetate <=> Acetyl-CoA + Succinate (R10343, EC 2.8.3.18). Catalysed by succinyl-CoA:acetate CoA-transferase: POS17_0119.
* Fumarate + Acetoacetate <=> 4-Fumarylacetoacetate. Acetoacetate + Fumarate <=> 4-Fumarylacetoacetate + H2O (R01364, EC 3.7.1.2). Catalysed by fumarylacetoacetase: POS17_0973.
* (S)-Malate <=> Glyoxylate. (S)-Malate + CoA <=> Acetyl-CoA + H2O + Glyoxylate (R00472, EC 2.3.3.9). Catalysed by malate synthase: POS17_5630.
* Pyruvate <=> Phosphoenolpyruvate. ATP + Pyruvate <=> ADP + Phosphoenolpyruvate (R00200, EC 2.7.1.40). Catalysed by pyruvate kinase: POS17_1718, POS17_4773.
* Phosphoenolpyruvate <=> 3-Phosphonopyruvate (R00661, EC 5.4.2.9). Catalysed by phosphoenolpyruvate phosphomutase: aepX (POS17_2086).
* Phosphonoacetaldehyde <=> Acetaldehyde. Phosphonoacetaldehyde + H2O <=> Acetaldehyde + Orthophosphate (R00747, EC 3.11.1.1). Catalysed by phosphonoacetaldehyde hydrolase: POS17_4075.
* Pyruvate <=> Acetyl-CoA. Pyruvate + CoA + NAD+ <=> Acetyl-CoA + CO2 + NADH + H+ (R00209, EC 1.2.1.104). Catalysed by pyruvate dehydrogenase E1 component: aceE (POS17_0502); dihydrolipoyl dehydrogenase: lpdA_2 (POS17_0273), lpdA_1 (POS17_1741), POS17_2533; pyruvate dehydrogenase E2 component (dihydrolipoyllysine-residue acetyltransferase): aceF (POS17_0501), POS17_2115.
* Pyruvate + Succinate semialdehyde <=> 2,4-Dihydroxyhept-2-enedioate. Succinate semialdehyde + Pyruvate <=> 2,4-Dihydroxyhept-2-enedioate (R01647, EC 4.1.2.52). Catalysed by 4-hydroxy-2-oxoheptanedioate aldolase: hpaI (POS17_3358).
* Succinate semialdehyde <=> Succinate. Succinate semialdehyde + NAD+ + H2O <=> Succinate + NADH + H+ (R00713, EC 1.2.1.16, 1.2.1.24). Catalysed by succinate-semialdehyde dehydrogenase / glutarate-semialdehyde dehydrogenase: POS17_0188, POS17_3722; succinate-semialdehyde dehydrogenase: yneI (POS17_3953).
* Succinate semialdehyde <=> Succinate. Succinate semialdehyde + NADP+ + H2O <=> Succinate + NADPH + H+ (R00714, EC 1.2.1.16, 1.2.1.79). Catalysed by succinate-semialdehyde dehydrogenase / glutarate-semialdehyde dehydrogenase: POS17_0188, POS17_3722; succinate-semialdehyde dehydrogenase: yneI.
* (S)-3-Hydroxybutanoyl-CoA <=> Acetoacetyl-CoA. (S)-3-Hydroxybutanoyl-CoA + NADP+ <=> Acetoacetyl-CoA + NADPH + H+ (R01976, EC 1.1.1.157). Catalysed by 3-hydroxybutyryl-CoA dehydrogenase: POS17_2109, paaC.
* 4-Methylcatechol <=> 3-Methyl-cis,cis-hexadienedioate. 4-Methylcatechol + Oxygen <=> 3-Methyl-cis,cis-hexadienedioate (R05299, EC 1.13.11.1). Catalysed by catechol 1,2-dioxygenase: POS17_3981.
* 3-Methyl-cis,cis-hexadienedioate <=> 3-Methylmuconolactone (R09229, EC 5.5.1.1). Catalysed by muconate cycloisomerase: catB.
* L-Glutamate <=> L-Glutamine. 2 L-Glutamate + NADP+ <=> L-Glutamine + 2-Oxoglutarate + NADPH + H+ (R00114, EC 1.4.1.13). Catalysed by glutamate synthase (NADPH) large chain: gltB; glutamate synthase (NADPH) small chain: gltD.
* L-Glutamate <=> 2-Oxoglutarate. L-Glutamate + NAD+ + H2O <=> 2-Oxoglutarate + Ammonia + NADH + H+ (R00243, EC 1.4.1.2). Catalysed by glutamate dehydrogenase: POS17_3311.
* 2-Oxoglutarate <=> Succinyl-CoA. 2-Oxoglutarate + CoA + NAD+ <=> Succinyl-CoA + CO2 + NADH + H+ (R08549, EC 1.2.1.105). Catalysed by 2-oxoglutarate dehydrogenase E1 component: sucA (POS17_1739); dihydrolipoyl dehydrogenase: lpdA_2, lpdA_1, POS17_2533; 2-oxoglutarate dehydrogenase E2 component (dihydrolipoamide succinyltransferase): POS17_1740.
* 4-Aminobutanoate <=> Succinate semialdehyde. 4-Aminobutanoate + 2-Oxoglutarate <=> Succinate semialdehyde + L-Glutamate (R01648, EC 2.6.1.19). Catalysed by 4-aminobutyrate aminotransferase / (S)-3-amino-2-methylpropionate transaminase / 5-aminovalerate transaminase: POS17_4860; 5-aminovalerate/4-aminobutyrate aminotransferase: POS17_0189.
* L-Glutamate <=> L-Glutamyl-tRNA(Glu). tRNA(Glu) + L-Glutamate + ATP <=> L-Glutamyl-tRNA(Glu) + Diphosphate + AMP (R05578, EC 6.1.1.17). Catalysed by glutamyl-tRNA synthetase: gltX (POS17_2019).
* L-Glutamyl-tRNA(Glu) <=> (S)-4-Amino-5-oxopentanoate. L-Glutamyl-tRNA(Glu) + NADPH + H+ <=> (S)-4-Amino-5-oxopentanoate + tRNA(Glu) + NADP+ (R04109, EC 1.2.1.70). Catalysed by glutamyl-tRNA reductase: hemA (POS17_5123).
* (S)-4-Amino-5-oxopentanoate <=> 5-Aminolevulinate. 5-Aminolevulinate <=> (S)-4-Amino-5-oxopentanoate (R02272, EC 5.4.3.8). Catalysed by glutamate-1-semialdehyde 2,1-aminomutase: POS17_2854, POS17_5387.
* 5-Aminolevulinate <=> Porphobilinogen. 2 5-Aminolevulinate <=> Porphobilinogen + 2 H2O (R00036, EC 4.2.1.24). Catalysed by porphobilinogen synthase: hemB_1 (POS17_2279), POS17_5935.
* Porphobilinogen <=> Hydroxymethylbilane. 4 Porphobilinogen + H2O <=> Hydroxymethylbilane + 4 Ammonia (R00084, EC 2.5.1.61). Catalysed by hydroxymethylbilane synthase: hemC (POS17_5957).
* Hydroxymethylbilane <=> Uroporphyrinogen III. Hydroxymethylbilane <=> Uroporphyrinogen III + H2O (R03165, EC 4.2.1.75). Catalysed by uroporphyrinogen-III synthase: POS17_5956.
* Uroporphyrinogen III <=> Precorrin 2. 2 S-Adenosyl-L-methionine + Uroporphyrinogen III <=> 2 S-Adenosyl-L-homocysteine + Precorrin 2 (R03194, EC 2.1.1.107). Catalysed by uroporphyrin-III C-methyltransferase / precorrin-2 dehydrogenase / sirohydrochlorin ferrochelatase: cobA (POS17_3995); uroporphyrin-III C-methyltransferase: POS17_1885; uroporphyrin-III C-methyltransferase: hemX (POS17_5955).
* Precorrin 2 <=> Sirohydrochlorin. Precorrin 2 + NAD+ <=> Sirohydrochlorin + NADH + H+ (R03947, EC 1.3.1.76). Catalysed by uroporphyrin-III C-methyltransferase / precorrin-2 dehydrogenase / sirohydrochlorin ferrochelatase: cobA.
* Isocitrate <=> Glyoxylate. Isocitrate <=> Succinate + Glyoxylate (R00479, EC 4.1.3.1). Catalysed by isocitrate/methylisocitrate lyase: POS17_4017.
* 3-Phospho-D-glycerate <=> 3-Phosphonooxypyruvate. 3-Phospho-D-glycerate + NAD+ <=> 3-Phosphonooxypyruvate + NADH + H+ (R01513, EC 1.1.1.95). Catalysed by D-3-phosphoglycerate dehydrogenase / 2-oxoglutarate reductase: serA (POS17_5855).
* D-Glyceraldehyde 3-phosphate <=> 3-Phospho-D-glycerate. D-Glyceraldehyde 3-phosphate + NADP+ + H2O <=> 3-Phospho-D-glycerate + NADPH + H+ (R01058, EC 1.2.1.9). Catalysed by glyceraldehyde-3-phosphate dehydrogenase (NADP+): POS17_3876.
* Glycerone phosphate <=> Methylglyoxal. Glycerone phosphate <=> Methylglyoxal + Orthophosphate (R01016, EC 4.2.3.3). Catalysed by methylglyoxal synthase: mgsA (POS17_4691).
* D-Fructose 6-phosphate <=> D-Erythrose 4-phosphate. D-Fructose 6-phosphate + Orthophosphate <=> Acetyl phosphate + D-Erythrose 4-phosphate + H2O (R00761, EC 4.1.2.22). Catalysed by xylulose-5-phosphate/fructose-6-phosphate phosphoketolase: xfp (POS17_2943).
* D-Ribose 5-phosphate <=> 5-Phospho-alpha-D-ribose 1-diphosphate. ATP + D-Ribose 5-phosphate <=> AMP + 5-Phospho-alpha-D-ribose 1-diphosphate (R01049, EC 2.7.6.1). Catalysed by ribose-phosphate pyrophosphokinase: POS17_5127.
* N6-Hydroxy-L-lysine <=> N6-Acetyl-N6-hydroxy-L-lysine. Acetyl-CoA + N6-Hydroxy-L-lysine <=> CoA + N6-Acetyl-N6-hydroxy-L-lysine (R03168, EC 2.3.1.102). Catalysed by acetyl CoA:N6-hydroxylysine acetyl transferase: T1E_1279 (POS17_4189).
* L-Serine <=> O-Acetyl-L-serine. L-Serine + Acetyl-CoA <=> O-Acetyl-L-serine + CoA (R00586, EC 2.3.1.30). Catalysed by serine O-acetyltransferase: POS17_0261, POS17_4946.
* Hydrogen sulfide + O-Acetyl-L-serine <=> Acetate + L-Cysteine. O-Acetyl-L-serine + Hydrogen sulfide <=> L-Cysteine + Acetate (R00897, EC 2.5.1.47). Catalysed by cysteine synthase: POS17_1307, POS17_1530.
* L-Serine <=> 5,10-Methylenetetrahydromethanopterin. L-Serine + 5,6,7,8-Tetrahydromethanopterin <=> 5,10-Methylenetetrahydromethanopterin + Glycine + H2O (R09099, EC 2.1.2.1). Catalysed by glycine hydroxymethyltransferase: glyA_1, glyA, glyA1.
* 2-Phospho-D-glycerate <=> 3-Phospho-D-glycerate (R01518, EC 5.4.2.12). Catalysed by 2,3-bisphosphoglycerate-independent phosphoglycerate mutase: POS17_0366.
* 6-Phospho-D-gluconate <=> 6-Phospho-2-dehydro-D-gluconate. 6-Phospho-D-gluconate + NAD+ <=> 6-Phospho-2-dehydro-D-gluconate + NADH + H+ (R02032, EC 1.1.1.43). Catalysed by phosphogluconate 2-dehydrogenase: ghrB1 (POS17_3330).
* 6-Phospho-D-gluconate <=> 6-Phospho-2-dehydro-D-gluconate. 6-Phospho-D-gluconate + NADP+ <=> 6-Phospho-2-dehydro-D-gluconate + NADPH + H+ (R02034, EC 1.1.1.43). Catalysed by phosphogluconate 2-dehydrogenase: ghrB1.
* alpha-D-Glucose 6-phosphate <=> beta-D-Fructose 6-phosphate (R02740, EC 5.3.1.9). Catalysed by glucose-6-phosphate isomerase: pgi.
* Toluate <=> cis-1,2-Dihydroxy-4-methylcyclohexa-3,5-diene-1-carboxylate. Toluate + Oxygen + NADPH + H+ <=> cis-1,2-Dihydroxy-4-methylcyclohexa-3,5-diene-1-carboxylate + NADP+ (R05291, EC 1.14.12.-). Catalysed by benzoate/toluate 1,2-dioxygenase subunit alpha: POS17_3979; benzoate/toluate 1,2-dioxygenase subunit beta: xylYI; benzoate/toluate 1,2-dioxygenase reductase component: POS17_3977.
* cis-1,2-Dihydroxy-4-methylcyclohexa-3,5-diene-1-carboxylate <=> 4-Methylcatechol. cis-1,2-Dihydroxy-4-methylcyclohexa-3,5-diene-1-carboxylate + NADP+ <=> 4-Methylcatechol + CO2 + NADPH + H+ (R05293, EC 1.3.1.67). Catalysed by dihydroxycyclohexadiene carboxylate dehydrogenase: benD.
* Homogentisate <=> 4-Maleylacetoacetate. Homogentisate + Oxygen <=> 4-Maleylacetoacetate (R02519, EC 1.13.11.5). Catalysed by homogentisate 1,2-dioxygenase: POS17_0972.
* 4-Maleylacetoacetate <=> 4-Fumarylacetoacetate (R03181, EC 5.2.1.2). Catalysed by maleylacetoacetate isomerase: maiA (POS17_0974).
* 4-Hydroxybenzoate <=> Phenol. 4-Hydroxybenzoate <=> Phenol + CO2 (R01238, EC 4.1.1.61). Catalysed by flavin prenyltransferase: POS17_5424.
* 3,4-Dihydroxybenzoate <=> 3-Carboxy-cis,cis-muconate. 3,4-Dihydroxybenzoate + Oxygen <=> 3-Carboxy-cis,cis-muconate (R01631, EC 1.13.11.3). Catalysed by protocatechuate 3,4-dioxygenase, alpha subunit: pcaG_1 (POS17_1342), POS17_5353; protocatechuate 3,4-dioxygenase, beta subunit: POS17_1341, pcaH_2 (POS17_5354).
* Formate <=> CO2. Formate + NAD+ <=> H+ + CO2 + NADH (R00519, EC 1.17.1.9). Catalysed by formate dehydrogenase major subunit: fdhA (POS17_0326); formate dehydrogenase iron-sulfur subunit: fdsB (POS17_0327); formate dehydrogenase subunit delta: POS17_0325; formate dehydrogenase subunit gamma: fdsG (POS17_0328).
* 4-Hydroxybenzoate <=> 3,4-Dihydroxybenzoate. 4-Hydroxybenzoate + Oxygen + NADPH + H+ <=> 3,4-Dihydroxybenzoate + NADP+ + H2O (R01298, EC 1.14.13.2). Catalysed by p-hydroxybenzoate 3-monooxygenase: pobA (POS17_5134).
* 4-Hydroxybenzoate <=> 4-Hydroxybenzoyl-CoA. 4-Hydroxybenzoyl-CoA + H2O <=> 4-Hydroxybenzoate + CoA (R01301, EC 3.1.2.23). Catalysed by 4-hydroxybenzoyl-CoA thioesterase: ybgC (POS17_4737).
* Benzoate <=> (1R,6S)-1,6-Dihydroxycyclohexa-2,4-diene-1-carboxylate. Benzoate + NADPH + H+ + Oxygen <=> (1R,6S)-1,6-Dihydroxycyclohexa-2,4-diene-1-carboxylate + NADP+ (R05622, EC 1.14.12.10). Catalysed by benzoate/toluate 1,2-dioxygenase subunit alpha: POS17_3979; benzoate/toluate 1,2-dioxygenase subunit beta: xylYI; benzoate/toluate 1,2-dioxygenase reductase component: POS17_3977.
* Methylamine <=> Formaldehyde. Methylamine + H2O + 2 Amicyanin <=> Formaldehyde + Ammonia + 2 Reduced amicyanin + 2 H+ (R00606, EC 1.4.9.1). Catalysed by quinohemoprotein amine dehydrogenase: peaA (POS17_4220).
* Formaldehyde <=> Formate. Formaldehyde + NAD+ + H2O <=> Formate + NADH + H+ (R00604, EC 1.2.1.46). Catalysed by glutathione-independent formaldehyde dehydrogenase: POS17_5657.
* S-(Hydroxymethyl)glutathione <=> S-Formylglutathione. S-(Hydroxymethyl)glutathione + NAD+ <=> S-Formylglutathione + NADH + H+ (R06983, EC 1.1.1.284). Catalysed by S-(hydroxymethyl)glutathione dehydrogenase / alcohol dehydrogenase: POS17_1205.
* S-Formylglutathione <=> Formate. S-Formylglutathione + H2O <=> Formate + Glutathione (R00527, EC 3.1.2.12). Catalysed by S-formylglutathione hydrolase: POS17_1206.
* Formaldehyde <=> 5,10-Methylenetetrahydromethanopterin. 5,6,7,8-Tetrahydromethanopterin + Formaldehyde <=> 5,10-Methylenetetrahydromethanopterin + H2O (R08058, EC 4.2.1.147). Catalysed by 5,6,7,8-tetrahydromethanopterin hydro-lyase: POS17_3724.
* 4-Cresol <=> 4-Hydroxybenzaldehyde. 4-Cresol + 4 Oxidized azurin + H2O <=> 4-Hydroxybenzaldehyde + 4 Reduced azurin + 4 H+ (R02675, EC 1.17.9.1). Catalysed by 4-cresol dehydrogenase (hydroxylating) flavoprotein subunit: Neut_0635 (POS17_3788), pchF (POS17_5141); 4-cresol dehydrogenase (hydroxylating) cytochrome subunit: POS17_5139.
* 4-Hydroxybenzaldehyde <=> 4-Hydroxybenzoate. 4-Hydroxybenzaldehyde + NADP+ + H2O <=> 4-Hydroxybenzoate + NADPH + H+ (R01294, EC 1.2.1.96). Catalysed by 4-hydroxybenzaldehyde dehydrogenase (NADP+): pcuC (POS17_5138).
* D-Gluconic acid <=> 6-Phospho-D-gluconate. ATP + D-Gluconic acid <=> ADP + 6-Phospho-D-gluconate (R01737, EC 2.7.1.12). Catalysed by gluconokinase: gntK-2 (POS17_4647).
* D-Gluconic acid <=> 2-Keto-D-gluconic acid. D-Gluconic acid + NADP+ <=> 2-Keto-D-gluconic acid + NADPH + H+ (R01739, EC 1.1.1.215). Catalysed by glyoxylate/hydroxypyruvate/2-ketogluconate reductase: POS17_1008.
* 2-Keto-D-gluconic acid <=> 6-Phospho-2-dehydro-D-gluconate. ATP + 2-Keto-D-gluconic acid <=> ADP + 6-Phospho-2-dehydro-D-gluconate (R02658, EC 2.7.1.13). Catalysed by dehydrogluconokinase: POS17_3328.
* D-Gluconic acid <=> 2-Keto-D-gluconic acid. D-Gluconic acid + FAD <=> 2-Keto-D-gluconic acid + FADH2 (R01741, EC 1.1.99.3). Catalysed by gluconate 2-dehydrogenase alpha chain: POS17_0058; gluconate 2-dehydrogenase gamma chain: POS17_0057.
* L-Aspartate 4-semialdehyde <=> (2S,4S)-4-Hydroxy-2,3,4,5-tetrahydrodipicolinate. L-Aspartate 4-semialdehyde + Pyruvate <=> (2S,4S)-4-Hydroxy-2,3,4,5-tetrahydrodipicolinate + H2O (R10147, EC 4.3.3.7). Catalysed by 4-hydroxy-tetrahydrodipicolinate synthase: POS17_1416, POS17_1476, dapA_2 (POS17_2743).
* 2-Oxohept-3-enedioate <=> 2,4-Dihydroxyhept-2-enedioate. 2-Oxohept-3-enedioate + H2O <=> 2,4-Dihydroxyhept-2-enedioate (R04132, EC 4.2.1.-). Catalysed by 2-oxo-hept-3-ene-1,7-dioate hydratase: hpaH (POS17_3357).
* 3-Hydroxypimeloyl-CoA <=> 3-Oxopimeloyl-CoA. 3-Hydroxypimeloyl-CoA + NAD+ <=> 3-Oxopimeloyl-CoA + NADH + H+ (R05305, EC 1.1.1.35). Catalysed by 3-hydroxyacyl-CoA dehydrogenase / enoyl-CoA hydratase / 3-hydroxybutyryl-CoA epimerase: POS17_1846; 3-hydroxyacyl-CoA dehydrogenase / enoyl-CoA hydratase / 3-hydroxybutyryl-CoA epimerase / enoyl-CoA isomerase: fadB.
* 3-Oxopimeloyl-CoA <=> Glutaryl-CoA. 3-Oxopimeloyl-CoA + CoA <=> Glutaryl-CoA + Acetyl-CoA (R05586, EC 2.3.1.16). Catalysed by acetyl-CoA acyltransferase: fadA, POS17_4406.
* Xanthine <=> Urate. Xanthine + NAD+ + H2O <=> Urate + NADH + H+ (R02103, EC 1.17.1.4). Catalysed by xanthine dehydrogenase small subunit: POS17_1906; xanthine dehydrogenase large subunit: xdhB (POS17_1905).
* 5-Hydroxyisourate <=> 5-Hydroxy-2-oxo-4-ureido-2,5-dihydro-1H-imidazole-5-carboxylate. 5-Hydroxyisourate + H2O <=> 5-Hydroxy-2-oxo-4-ureido-2,5-dihydro-1H-imidazole-5-carboxylate (R06601, EC 3.5.2.17). Catalysed by 5-hydroxyisourate hydrolase: uraH_2 (POS17_0204), POS17_4443, POS17_5680.
* (S)-Allantoin <=> Allantoate. (S)-Allantoin + H2O <=> Allantoate (R02425, EC 3.5.2.5). Catalysed by allantoinase: POS17_4444.
* Urea <=> HCO3- + Ammonia. Urea + 2 H2O <=> HCO3- + 2 Ammonia (R13420, EC 3.5.1.5). Catalysed by urease subunit alpha: ureC (POS17_0622); urease subunit beta: ureB (POS17_0623); urease subunit gamma: ureA (POS17_0626).
* Ammonia <=> L-Glutamine. ATP + L-Glutamate + Ammonia <=> ADP + Orthophosphate + L-Glutamine (R00253, EC 6.3.1.2). Catalysed by glutamine synthetase: glnA_2 (POS17_0377), glnA_1 (POS17_2218), POS17_2329, POS17_2471, POS17_2919, POS17_4559, POS17_5870, POS17_5872.
* (S)-Ureidoglycine <=> (S)-Ureidoglycolate. (S)-Ureidoglycine + H2O <=> (S)-Ureidoglycolate + Ammonia (R05554, EC 3.5.3.26). Catalysed by (S)-ureidoglycine aminohydrolase: POS17_3919.
* (S)-Allantoin <=> (R)(-)-Allantoin (R03925, EC 5.1.99.3). Catalysed by allantoin racemase: POS17_1859.
* Acrylic acid <=> Propenoyl-CoA. Acetyl-CoA + Acrylic acid <=> Acetate + Propenoyl-CoA (R05509, EC 2.8.3.12). Catalysed by glutaconate CoA-transferase, subunit A: catI (POS17_1338); glutaconate CoA-transferase, subunit B: catJ (POS17_1339).
* Acrylic acid <=> Acrylamide. Acrylic acid + Ammonia <=> Acrylamide + H2O (R05551, EC 3.5.1.4). Catalysed by amidase: POS17_1368, POS17_3276, POS17_3834, POS17_5150.
* 3'-Phosphoadenylyl sulfate <=> Adenylyl sulfate. 3'-Phosphoadenylyl sulfate + H2O <=> Adenylyl sulfate + Orthophosphate (R00508, EC 3.1.3.7). Catalysed by 3'(2'), 5'-bisphosphate nucleotidase: POS17_0305.
* O-Succinyl-L-homoserine + Hydrogen sulfide <=> L-Homocysteine + Succinate (R01288, EC 2.5.1.48, 2.5.1.-). Catalysed by cystathionine gamma-synthase: mdeA (POS17_3934); O-succinylhomoserine sulfhydrylase: POS17_2041.
* Hydrogen sulfide <=> Polysulfide. n Hydrogen sulfide + n Quinone <=> Polysulfide + n Hydroquinone (R10152, EC 1.8.5.4). Catalysed by sulfide:quinone oxidoreductase: POS17_2569.
* Thiosulfate <=> Sulfite. Thiosulfate + Cyanide ion <=> Sulfite + Thiocyanate (R01931, EC 2.8.1.1). Catalysed by thiosulfate/3-mercaptopyruvate sulfurtransferase: POS17_0546, POS17_5809; thiosulfate sulfurtransferase: glpE (POS17_5584).
* Carbamoyl phosphate <=> Ammonia + CO2. ATP + Ammonia + HCO3- <=> ADP + Carbamoyl phosphate + H2O (R00150, EC 2.7.2.2). Catalysed by carbamate kinase: arcC-2 (POS17_4703).
* D-Glucose 1-phosphate <=> UDP-glucose. UTP + D-Glucose 1-phosphate <=> Diphosphate + UDP-glucose (R00289, EC 2.7.7.9). Catalysed by UTP--glucose-1-phosphate uridylyltransferase: POS17_3380.
